Organism: Homo sapiens
Category: Metabolite Pathway / Metabolic

Description:
A triglyceride (TG, triacylglycerol, TAG, or triacylglyceride) is an ester derived from glycerol and three fatty acids. Triglycerides are the main constituents of body fat in humans and other animals, as well as vegetable fat. They are also present in the blood to enable the bidirectional transference of adipose fat and blood glucose from the liver, and are a major component of human skin oils. (Wikipedia) De novo biosynthesis of triglycerides is also known as the phosphatidic acid pathway, and it is mainly associated with the liver and adipose tissue. All membrane-localized enzymes are coloured dark green in the image. First, dihydroxyacetone phosphate (or glycerone phosphate) from glycolysis is used by the cytosolic enzyme glycerol-3-phosphate dehydrogenase [NAD(+)] to synthesize sn-glycerol 3-phosphate. Second, the mitochondrial outer membrane enzyme glycerol-3-phosphate acyltransferase esterifies an acyl-group to the sn-1 position of sn-glycerol 3-phosphate to form 1-acyl-sn-glycerol 3-phosphate (lysophosphatidic acid or LPA). The next three steps are localized to the endoplasmic reticulum membrane. The enzyme 1-acyl-sn-glycerol-3-phosphate acyltransferase converts LPA into phosphatidic acid (1,2-diacyl-sn-glycerol 3-phosphate) by esterifying an acyl-group to the sn-2 position of the glycerol backbone. Next, magnesium-dependent phosphatidate phosphatase catalyzes the conversion of phosphatidic acid into diacylglycerol. Last, the enzyme diacylglycerol O-acyltransferase synthesizes triacylglycerol from diacylglycerol and a fatty acyl-CoA.

Steps:
1. NADH + Dihydroxyacetone phosphate + Hydrogen Ion => NAD + Glycerol 3-phosphate; catalysed by Glycerol-3-phosphate dehydrogenase [NAD(+)], cytoplasmic (GPD1)
2. Eicosapentaenoyl-CoA + Glycerol 3-phosphate => Coenzyme A + LPA(20:5(5Z,8Z,11Z,14Z,17Z)/0:0); catalysed by Glycerol-3-phosphate acyltransferase 1, mitochondrial (GPAM)
3. Palmityl-CoA + LPA(20:5(5Z,8Z,11Z,14Z,17Z)/0:0) => Coenzyme A + PA(20:5(5Z,8Z,11Z,14Z,17Z)/16:0); catalysed by 1-acyl-sn-glycerol-3-phosphate acyltransferase alpha (AGPAT1)
4. Water + PA(20:5(5Z,8Z,11Z,14Z,17Z)/16:0) => Phosphate + DG(20:5(5Z,8Z,11Z,14Z,17Z)/16:0/0:0); catalysed by Phosphatidate phosphatase LPIN1 (LPIN1)
5. Eicosapentaenoyl-CoA + DG(20:5(5Z,8Z,11Z,14Z,17Z)/16:0/0:0) => Coenzyme A + TG(20:5(5Z,8Z,11Z,14Z,17Z)/16:0/20:5(5Z,8Z,11Z,14Z,17Z)); catalysed by Diacylglycerol O-acyltransferase 1 (DGAT1)

Linked pathways:
Glycolysis via Dihydroxyacetone phosphate

Proteins:
Glycerol-3-phosphate acyltransferase 1, mitochondrial (GPAM, Q9HCL2); Glycerol-3-phosphate dehydrogenase [NAD(+)], cytoplasmic (GPD1, P21695); 1-acyl-sn-glycerol-3-phosphate acyltransferase alpha (AGPAT1, Q99943); Diacylglycerol O-acyltransferase 1 (DGAT1, O75907); Phosphatidate phosphatase LPIN1 (LPIN1, Q14693)

Metabolites:
Coenzyme A; DG(20:5(5Z,8Z,11Z,14Z,17Z)/16:0/0:0); Dihydroxyacetone phosphate; Eicosapentaenoyl-CoA; Glycerol 3-phosphate; Hydrogen Ion; LPA(20:5(5Z,8Z,11Z,14Z,17Z)/0:0); NAD; NADH; PA(20:5(5Z,8Z,11Z,14Z,17Z)/16:0); Palmityl-CoA; Phosphate; TG(20:5(5Z,8Z,11Z,14Z,17Z)/16:0/20:5(5Z,8Z,11Z,14Z,17Z)); Water

References:
PMID 18238778, PMID 21873652, PMID 16214399, PMID 8944226, PMID 24549054, PMID 7772607, PMID 14702039, PMID 17974005

Pathway: De Novo Triacylglycerol Biosynthesis TG(20:5(5Z,8Z,11Z,14Z,17Z)/16:0/20:5(5Z,8Z,11Z,14Z,17Z)) (SMP0026017, PW026892)